Glyoxylate and dicarboxylate metabolism in Salmonella enterica subsp enterica serovar Typhimurium str UK 1
Subsystem of AGORA2 Salmonella enterica subsp enterica serovar Typhimurium str UK 1, a genome-scale metabolic model of Salmonella enterica subsp enterica serovar Typhimurium str UK 1, version 2.01. It holds 13 reactions and 35 genes.

reaction | equation | compartment | EC | gene rule | PMID
2H3OGL: 2-Hydroxy-3-oxoadipate glyoxylate-lyase (carboxylating) | 2-Hydroxy-3-oxoadipate + CO2 <=> 2-Oxoglutarate + glyoxylate + H+ | cytosol | - | STMUK_RS11860 | -
GLXCL: glyoxalate carboligase | 2 glyoxylate + H+ => 2-Hydroxy-3-oxopropanoate + CO2 | cytosol | 4.1.1.47 | WP_001096865.1 or STMUK_RS02635 | -
HPYRI: hydroxypyruvate isomerase | 3-hydroxypyruvate <=> 2-Hydroxy-3-oxopropanoate | cytosol | 5.3.1.22 | STMUK_RS02640 or WP_000943591.1 or WP_001136888.1 or STMUK_RS14710 | -
TRSAR: tartronate semialdehyde reductase irreversible | 2-Hydroxy-3-oxopropanoate + H+ + NADH => D-glycerate + NAD+ | cytosol | - | (STMUK_RS16405 or STMUK_RS02645 or WP_000765810.1 or WP_000178106.1) or (STMUK_RS16405 or STMUK_RS02645 or WP_000765810.1 or WP_000178106.1) | -
GLYCK2: Glycerate Kinase | ATP + D-glycerate => D-Glycerate 2-phosphate + ADP + H+ | cytosol | 2.7.1.165, 2.7.1.31 | STMUK_RS07210 or STMUK_RS12515 | -
TRSARry: tartronate semialdehyde reductase, NADP | 2-Hydroxy-3-oxopropanoate + H+ + NADPH <=> D-glycerate + NADP+ | cytosol | 1.1.1.60 | (STMUK_RS02645 or STMUK_RS16405 or WP_000178106.1 or WP_000765810.1) or (WP_000765810.1 or WP_000178106.1 or STMUK_RS16405 or STMUK_RS02645) | -
GLXO1: Glyoxylate Oxidase | glyoxylate + H2O + NAD+ => 2 H+ + NADH + oxalate(2-) | cytosol | - | WP_001097680.1 or WP_000183985.1 or WP_000153505.1 or STMUK_RS15810 | -
GLXS: Glyoxylate synthase, reversible | CoA + H+ + L-malate <=> Acetyl-CoA + glyoxylate + H2O | cytosol | 2.3.3.9 | 990282.4.4346_44.peg | -
FORAMD: formamidase | Formamide + H2O => Formate + Ammonium | cytosol | 3.5.1.49 | - | -
FDH: Formate Dehydrogenase | Formate + NAD+ => CO2 + NADH | cytosol | 1.2.1.2 | STMUK_RS07815 or (STMUK_RS07830 or STMUK_RS07825) or STMUK_RS07820 or (STMUK_RS20340 or STMUK_RS20335) or STMUK_RS20325 or STMUK_RS20330 or STMUK_RS20345 | -
LCARS: lacaldehyde reductase (S-propane-1,2-diol forming) | H+ + (S)-lactaldehyde + NADH <=> (S)-propane-1,2-diol + NAD+ | cytosol | 1.1.1.77 | (STMUK_RS15005 or WP_000009249.1 or WP_000013565.1) or (WP_000009249.1 or WP_000013565.1 or STMUK_RS15005) | -
PGLYCP: Phosphoglycolate Phosphatase | 2-phosphonatoglycolate(3-) + H2O => glycolate + phosphate | cytosol | 3.1.3.18 | WP_000359655.1 or STMUK_RS17570 | -
TARTD: L(+)-tartrate dehydratase | L-tartrate => H2O + Oxaloacetate | cytosol | 4.2.1.32 | STMUK_RS16925 or (STMUK_RS03865 or STMUK_RS16930) | -

Genes: STMUK_RS11860, STMUK_RS07815, STMUK_RS07830, STMUK_RS07825, STMUK_RS07820, STMUK_RS20340, STMUK_RS20335, STMUK_RS20325, STMUK_RS20330, STMUK_RS20345, WP_001096865.1, STMUK_RS02635, WP_001097680.1, WP_000183985.1, WP_000153505.1, STMUK_RS15810, 990282.4.4346_44.peg, STMUK_RS07210, STMUK_RS12515, STMUK_RS02640, WP_000943591.1, WP_001136888.1, STMUK_RS14710, STMUK_RS15005, WP_000009249.1, WP_000013565.1, WP_000359655.1, STMUK_RS17570, STMUK_RS16925, STMUK_RS03865, STMUK_RS16930, STMUK_RS16405, STMUK_RS02645, WP_000765810.1, WP_000178106.1